One subsystem of bsubtilis (hollowjellyfish0405/GEM-Analysis-gapseq-AlphaGEM-Zebrafish), a genome-scale metabolic model of an organism or community that the file does not name: 3 reactions and 9 genes.

reaction | equation | compartment | EC | gene rule | PMID
2-Methyl-3-oxopropanoate:NAD+ oxidoreductase (CoA-propanoylating) | NAD + CoA + 3-Oxo-2-methylpropanoate => CO2 + NADH + Propionyl-CoA | cytosol | 1.2.1.27 | sp_O06478_O06478 or sp_O34660_O34660 or sp_P39634_P39634 or sp_P42236_P42236 or sp_P42412_P42412 or sp_P71016_P71016 or sp_P94358_P94358 or sp_P94391_P94391 or sp_P94428_P94428 | -
3-Oxopropanoate:NAD+ oxidoreductase (decarboxylating, CoA-acetylating) | H2O + NAD + CoA + 3-Oxo-2-methylpropanoate => H+ + NADH + H2CO3 + Propionyl-CoA | cytosol | 1.2.1.27 | sp_O06478_O06478 or sp_O34660_O34660 or sp_P39634_P39634 or sp_P42236_P42236 or sp_P42412_P42412 or sp_P71016_P71016 or sp_P94358_P94358 or sp_P94391_P94391 or sp_P94428_P94428 | -
(S)-Methylmalonate semialdehyde:NAD+ oxidoreductase (CoA-propanoylating) | NAD + CoA + (2S)-2-methyl-3-oxopropanoate => CO2 + NADH + Propionyl-CoA | cytosol | 1.2.1.27 | sp_O06478_O06478 or sp_O34660_O34660 or sp_P39634_P39634 or sp_P42236_P42236 or sp_P42412_P42412 or sp_P71016_P71016 or sp_P94358_P94358 or sp_P94391_P94391 or sp_P94428_P94428 | -

Subsystem: 2,4-dinitrotoluene degradation